One subsystem of GFM_TBhypometabat3815_SEED_model (celawson87/reverseEcology), a genome-scale metabolic model of an organism or community that the file does not name: 5 reactions and 6 genes.
The model file names no subsystems; reactions are grouped by the subsystem or pathway that their identifiers have in BiGG, VMH, KEGG or MetaCyc, so a group may be only a fragment of its pathway.

reaction | equation | compartment | EC | gene rule | PMID
dTTP:alpha-D-glucose-1-phosphate thymidylyltransferase | TTP + Glucose-1-phosphate ⇌ dTDPglucose + PPi | cytosol_0 | 2.7.7.33 | kb|g.234910.CDS.960 | -
dTDPglucose 4,6-hydro-lyase | dTDPglucose → dTDP-4-oxo-6-deoxy-D-glucose + H2O | cytosol_0 | 4.2.1.46 | kb|g.234910.CDS.70 or kb|g.234910.CDS.2358 | -
dTDP-4-dehydro-6-deoxy-D-glucose 3,5-epimerase | dTDP-4-oxo-6-deoxy-D-glucose ⇌ dTDP-4-oxo-L-rhamnose | cytosol_0 | 5.1.3.13 | kb|g.234910.CDS.961 | -
1D-myo-Inositol 3-phosphate phosphahydrolase | Inositol 3-phosphate + H2O → L-Inositol + H+ + Phosphate | cytosol_0 | 3.1.3.25 | kb|g.234910.CDS.511 | -
ATP:D-glucose 6-phosphotransferase | D-Glucose + ATP ⇌ D-glucose-6-phosphate + ADP | cytosol_0 | 2.7.1.1 | kb|g.234910.CDS.1870 | -

Subsystem: Streptomycin biosynthesis